Pyrimidine metabolism in an organism or community that the file does not name
Subsystem of Photobacterium_sp_A22_bc66_testmultiplegenomes (TheMEMOLab/SalmonMicrobialGenomeAtlas_SMGA), a genome-scale metabolic model of an organism or community that the file does not name. It holds 71 reactions and 46 genes.
The model file names no subsystems; reactions are grouped by the subsystem or pathway that their identifiers have in BiGG, VMH, KEGG or MetaCyc, so a group may be only a fragment of its pathway.

- ATP + 2do5hmc5dp → ADP + 2do5hmc5tp in the cytosol. ATP 2 deoxy 5 hydroxymethylcytidine 5 diphosphate phosphotransferase (EC 2.7.4.6), encoded by Photobacterium_sp._A22_bc66__testmultiplegenomes.RAST.CDS.3255.
- H2O + UDP → 2 H+ + Phosphate + UMP in the cytosol. UDP phosphohydrolase (EC 3.6.1.5, 3.6.1.6), encoded by Photobacterium_sp._A22_bc66__testmultiplegenomes.RAST.CDS.559.
- ATP + H+ + UMP ⇌ ADP + UDP in the cytosol. ATP UMP phosphotransferase (EC 2.7.4.14, 2.7.4.22, 2.7.4.4), encoded by Photobacterium_sp._A22_bc66__testmultiplegenomes.RAST.CDS.1004.
- H2O + UMP → Phosphate + Uridine in the cytosol. Uridine 5 monophosphate phosphohydrolase (EC 3.1.3.5), encoded by (Photobacterium_sp._A22_bc66__testmultiplegenomes.RAST.CDS.312 or Photobacterium_sp._A22_bc66__testmultiplegenomes.RAST.CDS.921 or Photobacterium_sp._A22_bc66__testmultiplegenomes.RAST.CDS.3295) or (Photobacterium_sp._A22_bc66__testmultiplegenomes.RAST.CDS.4638 or Photobacterium_sp._A22_bc66__testmultiplegenomes.RAST.CDS.1092 or Photobacterium_sp._A22_bc66__testmultiplegenomes.RAST.CDS.3788 or Photobacterium_sp._A22_bc66__testmultiplegenomes.RAST.CDS.3958 or Photobacterium_sp._A22_bc66__testmultiplegenomes.RAST.CDS.1110) or (Photobacterium_sp._A22_bc66__testmultiplegenomes.RAST.CDS.4773 or Photobacterium_sp._A22_bc66__testmultiplegenomes.RAST.CDS.921).
- ATP + Uridine → H+ + ADP + UMP in the cytosol. ATP uridine 5 phosphotransferase (EC 2.7.1.48), encoded by Photobacterium_sp._A22_bc66__testmultiplegenomes.RAST.CDS.2855.
- ITP + Uridine ⇌ H+ + UMP + IDP in the cytosol. ITP uridine 5 phosphotransferase (EC 2.7.1.48), encoded by Photobacterium_sp._A22_bc66__testmultiplegenomes.RAST.CDS.2855.
- Cytidine + ITP ⇌ H+ + CMP + IDP in the cytosol. ITP cytidine 5 phosphotransferase (EC 2.7.1.48), encoded by Photobacterium_sp._A22_bc66__testmultiplegenomes.RAST.CDS.2855.
- Uridine + DATP ⇌ H+ + UMP + DADP in the cytosol. dATP uridine 5 phosphotransferase (EC 2.7.1.48), encoded by Photobacterium_sp._A22_bc66__testmultiplegenomes.RAST.CDS.2855.
- Cytidine + DATP ⇌ H+ + CMP + DADP in the cytosol. dATP cytidine 5 phosphotransferase (EC 2.7.1.48), encoded by Photobacterium_sp._A22_bc66__testmultiplegenomes.RAST.CDS.2855.
- Uridine + DGTP ⇌ H+ + UMP + DGDP in the cytosol. dGTP uridine 5 phosphotransferase (EC 2.7.1.48), encoded by Photobacterium_sp._A22_bc66__testmultiplegenomes.RAST.CDS.2855.
- Cytidine + DGTP ⇌ H+ + CMP + DGDP in the cytosol. dGTP cytidine 5 phosphotransferase (EC 2.7.1.48), encoded by Photobacterium_sp._A22_bc66__testmultiplegenomes.RAST.CDS.2855.
- Uridine + DCTP ⇌ H+ + UMP + DCDP in the cytosol. dCTP uridine 5 phosphotransferase (EC 2.7.1.48), encoded by Photobacterium_sp._A22_bc66__testmultiplegenomes.RAST.CDS.2855.
- ATP + H+ + DCMP ⇌ ADP + DCDP in the cytosol. ATP dCMP phosphotransferase (EC 2.7.4.14, 2.7.4.25), encoded by Photobacterium_sp._A22_bc66__testmultiplegenomes.RAST.CDS.1511.
- ATP + DCDP ⇌ ADP + DCTP in the cytosol. ATP dCDP phosphotransferase (EC 2.7.4.6), encoded by Photobacterium_sp._A22_bc66__testmultiplegenomes.RAST.CDS.3255.
- H2O + H+ + DCTP → Ammonium + DUTP in the cytosol. dCTP aminohydrolase (EC 3.5.4.13), encoded by Photobacterium_sp._A22_bc66__testmultiplegenomes.RAST.CDS.2854.
- H2O + DUTP → 2 H+ + Diphosphate + DUMP in the cytosol. dUTP nucleotidohydrolase (EC 3.6.1.19, 3.6.1.23), encoded by Photobacterium_sp._A22_bc66__testmultiplegenomes.RAST.CDS.538.
- ATP + H+ + DUMP ⇌ ADP + DUDP in the cytosol. ATP dUMP phosphotransferase (EC 2.7.4.4, 2.7.4.9), encoded by Photobacterium_sp._A22_bc66__testmultiplegenomes.RAST.CDS.2825.
- ATP + DUDP ⇌ ADP + DUTP in the cytosol. ATP dUDP phosphotransferase (EC 2.7.4.6), encoded by Photobacterium_sp._A22_bc66__testmultiplegenomes.RAST.CDS.3255.
- Uridine + DUTP ⇌ H+ + UMP + DUDP in the cytosol. dUTP uridine 5 phosphotransferase (EC 2.7.1.48), encoded by Photobacterium_sp._A22_bc66__testmultiplegenomes.RAST.CDS.2855.
- Cytidine + DUTP ⇌ H+ + CMP + DUDP in the cytosol. dUTP cytidine 5 phosphotransferase (EC 2.7.1.48), encoded by Photobacterium_sp._A22_bc66__testmultiplegenomes.RAST.CDS.2855.
- 5,10-Methylenetetrahydrofolate + DUMP → 7,8-Dihydrofolate + DTMP in the cytosol. 5 10 Methylenetetrahydrofolate dUMP C methyltransferase (EC 2.1.1.45), encoded by Photobacterium_sp._A22_bc66__testmultiplegenomes.RAST.CDS.3411.
- H2O + DTMP → Phosphate + Thymidine in the cytosol. Thymidylate 5 phosphohydrolase (EC 3.1.3.35, 3.1.3.5), encoded by (Photobacterium_sp._A22_bc66__testmultiplegenomes.RAST.CDS.921 or Photobacterium_sp._A22_bc66__testmultiplegenomes.RAST.CDS.3295 or Photobacterium_sp._A22_bc66__testmultiplegenomes.RAST.CDS.312) or (Photobacterium_sp._A22_bc66__testmultiplegenomes.RAST.CDS.3958 or Photobacterium_sp._A22_bc66__testmultiplegenomes.RAST.CDS.3788 or Photobacterium_sp._A22_bc66__testmultiplegenomes.RAST.CDS.1110 or Photobacterium_sp._A22_bc66__testmultiplegenomes.RAST.CDS.4638 or Photobacterium_sp._A22_bc66__testmultiplegenomes.RAST.CDS.1092) or (Photobacterium_sp._A22_bc66__testmultiplegenomes.RAST.CDS.4773 or Photobacterium_sp._A22_bc66__testmultiplegenomes.RAST.CDS.921).
- ATP + Thymidine → H+ + ADP + DTMP in the cytosol. ATP thymidine 5 phosphotransferase (EC 2.7.1.21), encoded by Photobacterium_sp._A22_bc66__testmultiplegenomes.RAST.CDS.2948.
- ATP + H+ + DTMP ⇌ ADP + DTDP in the cytosol. ATP dTMP phosphotransferase (EC 2.7.4.12, 2.7.4.13, 2.7.4.9), encoded by Photobacterium_sp._A22_bc66__testmultiplegenomes.RAST.CDS.2825.
- ATP + DTDP ⇌ ADP + DTTP in the cytosol. ATP dTDP phosphotransferase (EC 2.7.4.6), encoded by Photobacterium_sp._A22_bc66__testmultiplegenomes.RAST.CDS.3255.
- Cytidine + DTTP → H+ + CMP + DTDP in the cytosol. dTTP cytidine 5 phosphotransferase (EC 2.7.1.48), encoded by Photobacterium_sp._A22_bc66__testmultiplegenomes.RAST.CDS.2855.
- Uridine + DTTP → H+ + UMP + DTDP in the cytosol. dTTP uridine 5 phosphotransferase (EC 2.7.1.48), encoded by Photobacterium_sp._A22_bc66__testmultiplegenomes.RAST.CDS.2855.
- Phosphate + Thymidine ⇌ Thymine + 2-Deoxy-D-ribose 1-phosphate in the cytosol. thymidine phosphate deoxy alpha D ribosyltransferase (EC 2.4.2.2, 2.4.2.4), encoded by Photobacterium_sp._A22_bc66__testmultiplegenomes.RAST.CDS.3358.
- Phosphate + Deoxyuridine ⇌ Uracil + 2-Deoxy-D-ribose 1-phosphate in the cytosol. deoxyuridine orthophosphate 2 deoxy D ribosyltransferase (EC 2.4.2.1, 2.4.2.23, 2.4.2.3), encoded by Photobacterium_sp._A22_bc66__testmultiplegenomes.RAST.CDS.4834 or Photobacterium_sp._A22_bc66__testmultiplegenomes.RAST.CDS.3356.
- 5-Phospho-alpha-D-ribose 1-diphosphate + Uracil → H+ + Diphosphate + UMP in the cytosol. UMP diphosphate phospho alpha D ribosyltransferase (EC 2.4.2.9), encoded by Photobacterium_sp._A22_bc66__testmultiplegenomes.RAST.CDS.1055.
- H2O + Uridine ⇌ Uracil + D-Ribose in the cytosol. Uridine ribohydrolase (EC 3.2.2.3, 3.2.2.8), encoded by Photobacterium_sp._A22_bc66__testmultiplegenomes.RAST.CDS.2479.
- H2O + Cytidine ⇌ Cytosine + D-Ribose in the cytosol. Cytidine ribohydrolase (EC 3.2.2.3, 3.2.2.8), encoded by Photobacterium_sp._A22_bc66__testmultiplegenomes.RAST.CDS.2479.
- H2O + CMP ⇌ Cytosine + Alpha-D-Ribose 5-phosphate in the cytosol. Cytidine 5 monophosphate phosphoribohydrolase (EC 3.2.2.10), encoded by Photobacterium_sp._A22_bc66__testmultiplegenomes.RAST.CDS.985 or Photobacterium_sp._A22_bc66__testmultiplegenomes.RAST.CDS.984.
- H2O + H+ + Cytosine → Ammonium + Uracil in the cytosol. Cytosine aminohydrolase (EC 3.5.4.1), encoded by Photobacterium_sp._A22_bc66__testmultiplegenomes.RAST.CDS.5307.
- Phosphate + Uridine ⇌ Uracil + Alpha-D-Ribose 1-phosphate in the cytosol. Uridine phosphate alpha D ribosyltransferase (EC 2.4.2.2, 2.4.2.3), encoded by Photobacterium_sp._A22_bc66__testmultiplegenomes.RAST.CDS.2802.
- H2O + DUMP → Phosphate + Deoxyuridine in the cytosol. 2 Deoxyuridine 5 monophosphate phosphohydrolase (EC 3.1.3.5), encoded by (Photobacterium_sp._A22_bc66__testmultiplegenomes.RAST.CDS.4773 or Photobacterium_sp._A22_bc66__testmultiplegenomes.RAST.CDS.921) or (Photobacterium_sp._A22_bc66__testmultiplegenomes.RAST.CDS.4773 or Photobacterium_sp._A22_bc66__testmultiplegenomes.RAST.CDS.921) or (Photobacterium_sp._A22_bc66__testmultiplegenomes.RAST.CDS.1110 or Photobacterium_sp._A22_bc66__testmultiplegenomes.RAST.CDS.3958 or Photobacterium_sp._A22_bc66__testmultiplegenomes.RAST.CDS.3788 or Photobacterium_sp._A22_bc66__testmultiplegenomes.RAST.CDS.1092 or Photobacterium_sp._A22_bc66__testmultiplegenomes.RAST.CDS.4638) or (Photobacterium_sp._A22_bc66__testmultiplegenomes.RAST.CDS.921 or Photobacterium_sp._A22_bc66__testmultiplegenomes.RAST.CDS.3295 or Photobacterium_sp._A22_bc66__testmultiplegenomes.RAST.CDS.312).
- ATP + Deoxyuridine → H+ + ADP + DUMP in the cytosol. ATP deoxyuridine 5 phosphotransferase (EC 2.7.1.21), encoded by Photobacterium_sp._A22_bc66__testmultiplegenomes.RAST.CDS.2948.
- Cytidine + DCTP ⇌ H+ + CMP + DCDP in the cytosol. dCTP cytidine 5 phosphotransferase (EC 2.7.1.48), encoded by Photobacterium_sp._A22_bc66__testmultiplegenomes.RAST.CDS.2855.
- UTP + Uridine → H+ + UDP + UMP in the cytosol. UTP uridine 5 phosphotransferase (EC 2.7.1.48), encoded by Photobacterium_sp._A22_bc66__testmultiplegenomes.RAST.CDS.2855.
- GTP + Uridine → H+ + UMP + GDP in the cytosol. GTP uridine 5 phosphotransferase (EC 2.7.1.48), encoded by Photobacterium_sp._A22_bc66__testmultiplegenomes.RAST.CDS.2855.
- ATP + UDP ⇌ ADP + UTP in the cytosol. ATP UDP phosphotransferase (EC 2.7.4.6), encoded by Photobacterium_sp._A22_bc66__testmultiplegenomes.RAST.CDS.3255.
- UTP + Cytidine → H+ + UDP + CMP in the cytosol. UTP cytidine 5 phosphotransferase (EC 2.7.1.48), encoded by Photobacterium_sp._A22_bc66__testmultiplegenomes.RAST.CDS.2855.
- ATP + Ammonium + UTP → 2 H+ + ADP + Phosphate + CTP in the cytosol. UTP ammonia ligase ADP forming (EC 6.3.4.2), encoded by Photobacterium_sp._A22_bc66__testmultiplegenomes.RAST.CDS.914.
- H2O + CTP → 2 H+ + Diphosphate + CMP in the cytosol. CTP diphosphohydrolase diphosphate forming (EC 3.6.1.-, 3.6.1.65, 3.6.1.8), encoded by Photobacterium_sp._A22_bc66__testmultiplegenomes.RAST.CDS.913.
- H2O + H+ + CTP → Ammonium + UTP in the cytosol. CTP aminohydrolase (EC 3.5.4.13), encoded by Photobacterium_sp._A22_bc66__testmultiplegenomes.RAST.CDS.2854.
- ATP + H2O + L-Glutamine + UTP → 2 H+ + ADP + Phosphate + L-Glutamate + CTP in the cytosol. UTP L glutamine amido ligase ADP forming (EC 6.3.4.2), encoded by Photobacterium_sp._A22_bc66__testmultiplegenomes.RAST.CDS.914.
- ATP + CDP ⇌ ADP + CTP in the cytosol. ATP CDP phosphotransferase (EC 2.7.4.6), encoded by Photobacterium_sp._A22_bc66__testmultiplegenomes.RAST.CDS.3255.
- CTP + Reduced thioredoxin → H2O + DCTP + Oxidized thioredoxin in the cytosol. 2 Deoxyuridine 5 triphosphate oxydized thioredoxin 2 oxidoreductase (EC 1.17.4.2), encoded by Photobacterium_sp._A22_bc66__testmultiplegenomes.RAST.CDS.5132.
- H2O + UTP → 2 H+ + Diphosphate + UMP in the cytosol. Uridine triphosphate pyrophosphohydrolase (EC 3.6.1.19, 3.6.1.8), encoded by Photobacterium_sp._A22_bc66__testmultiplegenomes.RAST.CDS.913.
- UTP + Reduced thioredoxin → H2O + DUTP + Oxidized thioredoxin in the cytosol. 2 Deoxyuridine 5 triphosphate oxydized thioredoxin 2 oxidoreductase (EC 1.17.4.2), encoded by Photobacterium_sp._A22_bc66__testmultiplegenomes.RAST.CDS.5132.
- H2O + UDPglucose → 2 H+ + UMP + D-Glucose 1-phosphate in the cytosol. UDP glucose glucophosphohydrolase (EC 3.6.1.45, 3.6.1.8, 3.6.1.9), encoded by Photobacterium_sp._A22_bc66__testmultiplegenomes.RAST.CDS.1110.
- H2O + CMP → Phosphate + Cytidine in the cytosol. Cytidine 5 monophosphate phosphohydrolase (EC 3.1.3.5, 3.1.3.91), encoded by (Photobacterium_sp._A22_bc66__testmultiplegenomes.RAST.CDS.312 or Photobacterium_sp._A22_bc66__testmultiplegenomes.RAST.CDS.3295 or Photobacterium_sp._A22_bc66__testmultiplegenomes.RAST.CDS.921) or (Photobacterium_sp._A22_bc66__testmultiplegenomes.RAST.CDS.1092 or Photobacterium_sp._A22_bc66__testmultiplegenomes.RAST.CDS.4638 or Photobacterium_sp._A22_bc66__testmultiplegenomes.RAST.CDS.1110 or Photobacterium_sp._A22_bc66__testmultiplegenomes.RAST.CDS.3958 or Photobacterium_sp._A22_bc66__testmultiplegenomes.RAST.CDS.3788) or (Photobacterium_sp._A22_bc66__testmultiplegenomes.RAST.CDS.921 or Photobacterium_sp._A22_bc66__testmultiplegenomes.RAST.CDS.4773).
- ATP + Cytidine → H+ + ADP + CMP in the cytosol. ATP cytidine 5 phosphotransferase (EC 2.7.1.-, 2.7.1.213, 2.7.1.48), encoded by Photobacterium_sp._A22_bc66__testmultiplegenomes.RAST.CDS.2855.
- GTP + Cytidine → H+ + GDP + CMP in the cytosol. GTP cytidine 5 phosphotransferase (EC 2.7.1.-, 2.7.1.48), encoded by Photobacterium_sp._A22_bc66__testmultiplegenomes.RAST.CDS.2855.
- H2O + H+ + Cytidine → Ammonium + Uridine in the cytosol. Cytidine aminohydrolase (EC 3.5.4.5), encoded by Photobacterium_sp._A22_bc66__testmultiplegenomes.RAST.CDS.2280.
- ATP + H+ + CMP ⇌ ADP + CDP in the cytosol. ATP CMP phosphotransferase (EC 2.7.4.14, 2.7.4.25), encoded by Photobacterium_sp._A22_bc66__testmultiplegenomes.RAST.CDS.1511.
- H2O + CDP → 2 H+ + Phosphate + CMP in the cytosol. CDP phosphohydrolase (EC 3.6.1.5, 3.6.1.6), encoded by Photobacterium_sp._A22_bc66__testmultiplegenomes.RAST.CDS.559.
- CDP + Reduced thioredoxin → H2O + DCDP + Oxidized thioredoxin in the cytosol. 2 Deoxycytidine diphosphate oxidized thioredoxin 2 oxidoreductase (EC 1.17.4.1), encoded by Photobacterium_sp._A22_bc66__testmultiplegenomes.RAST.CDS.1498 or Photobacterium_sp._A22_bc66__testmultiplegenomes.RAST.CDS.1499.
- 2 ATP + H2O + L-Glutamine + Bicarbonate → 2 H+ + 2 ADP + Phosphate + L-Glutamate + Carbamoyl phosphate in the cytosol. hydrogen carbonate L glutamine amido ligase ADP forming carbamate phosphorylating (EC 6.3.5.5), encoded by Photobacterium_sp._A22_bc66__testmultiplegenomes.RAST.CDS.3393 and (Photobacterium_sp._A22_bc66__testmultiplegenomes.RAST.CDS.3395 or Photobacterium_sp._A22_bc66__testmultiplegenomes.RAST.CDS.3394).
- Carbamoyl phosphate + L-Aspartate → H+ + Phosphate + N-Carbamoyl-L-aspartate in the cytosol. carbamoyl phosphate L aspartate carbamoyltransferase (EC 2.1.3.2), encoded by Photobacterium_sp._A22_bc66__testmultiplegenomes.RAST.CDS.3514 or Photobacterium_sp._A22_bc66__testmultiplegenomes.RAST.CDS.3515.
- H2O + dhor_S ⇌ H+ + N-Carbamoyl-L-aspartate in the cytosol. S dihydroorotate amidohydrolase (EC 3.5.2.3), encoded by Photobacterium_sp._A22_bc66__testmultiplegenomes.RAST.CDS.1559.
- H2O + H+ + 5mtc → Ammonium + Thymine in the cytosol. 5 Methylcytosine aminohydrolase (EC 3.5.4.1), encoded by Photobacterium_sp._A22_bc66__testmultiplegenomes.RAST.CDS.5307.
- H2O + H+ + DCMP → Ammonium + DUMP in the cytosol. dCMP aminohydrolase (EC 3.5.4.12), encoded by Photobacterium_sp._A22_bc66__testmultiplegenomes.RAST.CDS.5466.
- H2O + DCMP → Phosphate + Deoxycytidine in the cytosol. 2 Deoxycytidine 5 monophosphate phosphohydrolase (EC 3.1.3.-, 3.1.3.5), encoded by (Photobacterium_sp._A22_bc66__testmultiplegenomes.RAST.CDS.921 or Photobacterium_sp._A22_bc66__testmultiplegenomes.RAST.CDS.4773) or (Photobacterium_sp._A22_bc66__testmultiplegenomes.RAST.CDS.4638 or Photobacterium_sp._A22_bc66__testmultiplegenomes.RAST.CDS.1092 or Photobacterium_sp._A22_bc66__testmultiplegenomes.RAST.CDS.3958 or Photobacterium_sp._A22_bc66__testmultiplegenomes.RAST.CDS.3788 or Photobacterium_sp._A22_bc66__testmultiplegenomes.RAST.CDS.1110) or (Photobacterium_sp._A22_bc66__testmultiplegenomes.RAST.CDS.312 or Photobacterium_sp._A22_bc66__testmultiplegenomes.RAST.CDS.921 or Photobacterium_sp._A22_bc66__testmultiplegenomes.RAST.CDS.3295).
- H2O + H+ + Deoxycytidine → Ammonium + Deoxyuridine in the cytosol. Deoxycytidine aminohydrolase (EC 3.5.4.14, 3.5.4.5), encoded by Photobacterium_sp._A22_bc66__testmultiplegenomes.RAST.CDS.2280.
- 5-Phospho-alpha-D-ribose 1-diphosphate + Orotate → H+ + Diphosphate + Orotidine 5'-phosphate in the cytosol. Orotidine 5 phosphate diphosphate phospho alpha D ribosyl transferase (EC 2.4.2.10), encoded by Photobacterium_sp._A22_bc66__testmultiplegenomes.RAST.CDS.536.
- H+ + Orotidine 5'-phosphate → CO2 + UMP in the cytosol. orotidine 5 phosphate carboxy lyase UMP forming (EC 4.1.1.23), encoded by Photobacterium_sp._A22_bc66__testmultiplegenomes.RAST.CDS.1516.
- H2O + 2',3'-Cyclic UMP → H+ + 3 UMP in the cytosol. 2 3 Cyclic UMP 3 nucleotidohydrolase (EC 3.1.4.16), encoded by Photobacterium_sp._A22_bc66__testmultiplegenomes.RAST.CDS.3958 or Photobacterium_sp._A22_bc66__testmultiplegenomes.RAST.CDS.89.
- H2O + 2',3'-Cyclic CMP → H+ + 3 CMP in the cytosol. 2 3 Cyclic CMP 3 nucleotidohydrolase (EC 3.1.4.16), encoded by Photobacterium_sp._A22_bc66__testmultiplegenomes.RAST.CDS.3958 or Photobacterium_sp._A22_bc66__testmultiplegenomes.RAST.CDS.89.
- Nicotinamide adenine dinucleotide phosphate + Reduced thioredoxin → H+ + Nicotinamide adenine dinucleotide phosphate - reduced + Oxidized thioredoxin in the cytosol. NADPH oxidized thioredoxin oxidoreductase (EC 1.6.4.5, 1.8.1.9), encoded by Photobacterium_sp._A22_bc66__testmultiplegenomes.RAST.CDS.4353 or Photobacterium_sp._A22_bc66__testmultiplegenomes.RAST.CDS.2867.
- UDP + Reduced thioredoxin → H2O + DUDP + Oxidized thioredoxin in the cytosol. 2 Deoxyuridine 5 diphosphate oxidized thioredoxin 2 oxidoreductase (EC 1.17.4.1), encoded by Photobacterium_sp._A22_bc66__testmultiplegenomes.RAST.CDS.1498 or Photobacterium_sp._A22_bc66__testmultiplegenomes.RAST.CDS.1499.

Genes: Photobacterium_sp._A22_bc66__testmultiplegenomes.RAST.CDS.3255, Photobacterium_sp._A22_bc66__testmultiplegenomes.RAST.CDS.559, Photobacterium_sp._A22_bc66__testmultiplegenomes.RAST.CDS.1004, Photobacterium_sp._A22_bc66__testmultiplegenomes.RAST.CDS.1110, Photobacterium_sp._A22_bc66__testmultiplegenomes.RAST.CDS.985, Photobacterium_sp._A22_bc66__testmultiplegenomes.RAST.CDS.984, Photobacterium_sp._A22_bc66__testmultiplegenomes.RAST.CDS.312, Photobacterium_sp._A22_bc66__testmultiplegenomes.RAST.CDS.3295, Photobacterium_sp._A22_bc66__testmultiplegenomes.RAST.CDS.921, Photobacterium_sp._A22_bc66__testmultiplegenomes.RAST.CDS.1092, Photobacterium_sp._A22_bc66__testmultiplegenomes.RAST.CDS.4638, Photobacterium_sp._A22_bc66__testmultiplegenomes.RAST.CDS.3958, Photobacterium_sp._A22_bc66__testmultiplegenomes.RAST.CDS.3788, Photobacterium_sp._A22_bc66__testmultiplegenomes.RAST.CDS.4773, Photobacterium_sp._A22_bc66__testmultiplegenomes.RAST.CDS.1511, Photobacterium_sp._A22_bc66__testmultiplegenomes.RAST.CDS.2855, Photobacterium_sp._A22_bc66__testmultiplegenomes.RAST.CDS.913, Photobacterium_sp._A22_bc66__testmultiplegenomes.RAST.CDS.2854, Photobacterium_sp._A22_bc66__testmultiplegenomes.RAST.CDS.914, Photobacterium_sp._A22_bc66__testmultiplegenomes.RAST.CDS.3393, Photobacterium_sp._A22_bc66__testmultiplegenomes.RAST.CDS.3395, Photobacterium_sp._A22_bc66__testmultiplegenomes.RAST.CDS.3394, Photobacterium_sp._A22_bc66__testmultiplegenomes.RAST.CDS.1516, Photobacterium_sp._A22_bc66__testmultiplegenomes.RAST.CDS.1055, Photobacterium_sp._A22_bc66__testmultiplegenomes.RAST.CDS.5307, Photobacterium_sp._A22_bc66__testmultiplegenomes.RAST.CDS.2479, Photobacterium_sp._A22_bc66__testmultiplegenomes.RAST.CDS.3514, Photobacterium_sp._A22_bc66__testmultiplegenomes.RAST.CDS.3515, Photobacterium_sp._A22_bc66__testmultiplegenomes.RAST.CDS.2948, Photobacterium_sp._A22_bc66__testmultiplegenomes.RAST.CDS.3358, Photobacterium_sp._A22_bc66__testmultiplegenomes.RAST.CDS.5466, Photobacterium_sp._A22_bc66__testmultiplegenomes.RAST.CDS.536, Photobacterium_sp._A22_bc66__testmultiplegenomes.RAST.CDS.2802, Photobacterium_sp._A22_bc66__testmultiplegenomes.RAST.CDS.2280, Photobacterium_sp._A22_bc66__testmultiplegenomes.RAST.CDS.1559, Photobacterium_sp._A22_bc66__testmultiplegenomes.RAST.CDS.2825, Photobacterium_sp._A22_bc66__testmultiplegenomes.RAST.CDS.538, Photobacterium_sp._A22_bc66__testmultiplegenomes.RAST.CDS.3411, Photobacterium_sp._A22_bc66__testmultiplegenomes.RAST.CDS.4834, Photobacterium_sp._A22_bc66__testmultiplegenomes.RAST.CDS.3356, Photobacterium_sp._A22_bc66__testmultiplegenomes.RAST.CDS.89, Photobacterium_sp._A22_bc66__testmultiplegenomes.RAST.CDS.5132, Photobacterium_sp._A22_bc66__testmultiplegenomes.RAST.CDS.4353, Photobacterium_sp._A22_bc66__testmultiplegenomes.RAST.CDS.2867, Photobacterium_sp._A22_bc66__testmultiplegenomes.RAST.CDS.1498, Photobacterium_sp._A22_bc66__testmultiplegenomes.RAST.CDS.1499